# Nucleotide excision repair - Saccharolobus islandicus L.D.8.5
KEGG pathway sii03420
Organism: Saccharolobus islandicus L.D.8.5 (Prokaryotes > Archaea > Thermoproteota > Saccharolobus)
Genes are placed on KEGG's reference pathway by orthology. The organism may not use every step.
Only part of this genome's gene assignments is listed here.
Class: Genetic Information Processing > Replication and repair

Nucleotide excision repair (NER) is a mechanism to recognize and repair bulky DNA damage caused by compounds, environmental carcinogens, and exposure to UV-light. In humans hereditary defects in the NER pathway are linked to at least three diseases: xeroderma pigmentosum (XP), Cockayne syndrome (CS), and trichothiodystrophy (TTD). The repair of damaged DNA involves at least 30 polypeptides within two different sub-pathways of NER known as transcription-coupled repair (TCR-NER) and global genome repair (GGR-NER). TCR refers to the expedited repair of lesions located in the actively transcribed strand of genes by RNA polymerase II (RNAP II). In GGR-NER the first step of damage recognition involves XPC-hHR23B complex together with XPE complex (in prokaryotes, uvrAB complex). The following steps of GGR-NER and TCR-NER are similar.

Genes
- LD85_2205: DNA ligase 1 [K10747; EC 6.5.1.1, 6.5.1.6, 6.5.1.7]
- LD85_1569: DEAD_2 domain protein [K10844; EC 5.6.2.3]
- LD85_1617: DNA excision repair protein ERCC-4 [K10848; EC 3.1.-.-]
